One subsystem of Latilactobacillus_curvatus_ELA214002_testmultiplegenomes (TheMEMOLab/SalmonMicrobialGenomeAtlas_SMGA), a genome-scale metabolic model of Latilactobacillus curvatus: 3 reactions and 1 gene.

1. Myo-Inositol 1-Phosphatase, EC 3.1.3.25
   H2O + 1D-myo-inositol 1-phosphate(2-) -> myo-inositol + phosphate  (cytosol)
   Genes: Latilactobacillus_curvatus_ELA214002__testmultiplegenomes.RAST.CDS.1027

2. Myo-Inositol 3-Phosphatase, EC 3.1.3.25
   H2O + 1D-myo-inositol 3-phosphate(2-) -> myo-inositol + phosphate  (cytosol)
   Genes: Latilactobacillus_curvatus_ELA214002__testmultiplegenomes.RAST.CDS.1027

3. Myo-Inositol 4-Phosphatase, EC 3.1.3.25
   H2O + 1D-myo-inositol 4-phosphate(2-) -> myo-inositol + phosphate  (cytosol)
   Genes: Latilactobacillus_curvatus_ELA214002__testmultiplegenomes.RAST.CDS.1027

Subsystem: Inositol phosphate metabolism